AGORA2 Staphylococcus aureus subsp aureus CIG1057: Cholesterol metabolism
Organism: Staphylococcus aureus subsp aureus CIG1057
6 reactions and 5 genes.

1. Dimethylallyltranstransferase, EC 2.5.1.1
   Dimethylallyl diphosphate + Isopentenyl diphosphate => Geranyl diphosphate + Diphosphate  (cytosol)
   Genes: unknown gene and SACIG1057_RS16090 and unknown genes
   Rhea 22411; KEGG R01658; MetaNetX MNXR97512

2. Geranyltranstransferase, EC 2.5.1.10
   Geranyl diphosphate + Isopentenyl diphosphate => Farnesyl diphosphate + Diphosphate  (cytosol)
   Genes: unknown genes and SACIG1057_RS16090 and unknown gene
   Rhea 19364; KEGG R02003; MetaNetX MNXR99634

3. farnesyl-diphosphate:farnesyl-diphosphate farnesyltransferase (4,4-diapophytoene forming)
   2 Farnesyl diphosphate => Dehydrosqualene + 2 Diphosphate  (cytosol)
   Genes: SACIG1057_RS06390
   MetaNetX MNXR67183

4. Farnesyltranstransferase, EC 2.5.1.29
   Farnesyl diphosphate + Isopentenyl diphosphate => 2-trans,6-trans,10-trans-geranylgeranyl diphosphate(3-) + Diphosphate  (cytosol)
   Genes: SACIG1057_RS15540 or SACIG1057_RS15550
   MetaNetX MNXR55435

5. Farnesyltranstransferase (Trans, Trans, Cis-Geranylgeranyl Diphosphate-Generating), EC 2.5.1.-
   Farnesyl diphosphate + Isopentenyl diphosphate => Diphosphate + trans,trans,cis-Geranylgeranyl diphosphate  (cytosol)
   Genes: SACIG1057_RS14515
   MetaNetX MNXR99666

6. (R)-Mevalonate:NADP+ Oxidoreductase (Coa Acylating), EC 1.1.1.34
   Coenzyme A + (R)-mevalonate + 2 Nicotinamide adenine dinucleotide phosphate <=> 2 proton + Hydroxymethylglutaryl-CoA + 2 Nicotinamide adenine dinucleotide phosphate - reduced  (cytosol)
   MetaNetX MNXR2981

Genes: SACIG1057_RS16090, SACIG1057_RS06390, SACIG1057_RS15540, SACIG1057_RS15550, SACIG1057_RS14515